1314.999 (emmamglass/PATHGENN): Drug metabolism - other enzymes
Organism: Streptococcus pyogenes
9 reactions and 12 genes.
The model file names no subsystems; reactions are grouped by the subsystem or pathway that their identifiers have in BiGG, VMH, KEGG or MetaCyc, so a group may be only a fragment of its pathway.
Gene identifiers with a prefix, such as spm:spyM18_1100, appear to be sequence matches in KEGG and can belong to other species.

- Floxuridine + ATP ⇌ 5-Fluorodeoxyuridine monophosphate + ADP + H+ in the cytosol. ATP:5-fluorodeoxyuridine 5'-phosphotransferase (EC 2.7.1.21), encoded by spm:spyM18_1100.
- Ribose 1-phosphate + 5-FU → 5-Fluorouridine + Phosphate in the cytosol. 5-fluorouridine:phosphate alpha-D-ribosyltransferase (EC 2.4.2.3), encoded by spy:SPy_1869 or tes:BW730_15735 or ars:ADJ73_16240.
- ATP + 5-Fluorouridine ⇌ 5-Fluorouridine monophosphate + ADP + H+ in the cytosol. ATP:5-fluorouridine 5'-phosphotransferase (EC 2.7.1.48), encoded by sds:SDEG_1288 or spy:SPy_1368.
- 5'-Deoxy-5-fluorocytidine + H2O + H+ ⇌ Doxifluridine + NH3 in the cytosol. 5'-deoxy-5-fluorocytidine aminohydrolase (EC 3.5.4.5), encoded by spz:M5005_Spy0943 or sagp:V193_04415.
- 6-Methylmercaptopurine + PRPP ⇌ 6-Methylthioinosine-5'-monophosphate + PPi + H+ in the cytosol. 6-Methylthiopurine 5'-Monophosphate Ribonucleotide:Diphosphate Phospho-D-Ribosyltransferase (EC 2.4.2.8), encoded by spz:M5005_Spy0012.
- Mercaptopurine + PRPP ⇌ 6-Thioinosine 5'-monophosphate + PPi + H+ in the cytosol. 6-Thioinosine 5'-Monophosphate:Diphosphate Phospho-D-Ribosyltransferase (EC 2.4.2.8), encoded by spz:M5005_Spy0012.
- 6-Thioinosine 5'-monophosphate + H2O + NAD ⇌ 6-Thioxanthine 5'-monophosphate + NADH + H+ in the cytosol. 6-thioinosine 5'-monophosphate:NAD+ oxidoreductase (EC 1.1.1.205), encoded by hwa:HQ_2382A or spy:SPy_2206.
- H2O + ATP + L-Glutamine + 6-Thioxanthine 5'-monophosphate ⇌ 6-Thioguanosine monophosphate + PPi + AMP + L-Glutamate + 3 H+ in the cytosol. 6-Thioxanthine 5'-Monophosphate:L-Glutamine Amido-Ligase (Amp-Forming) (EC 6.3.5.2), encoded by spy:SPy_1204.
- Thioguanine + PRPP ⇌ PPi + H+ + 6-Thioguanosine monophosphate in the cytosol. 6-Thioguanosine Monophosphate:Diphosphate Phospho-D-Ribosyltransferase (EC 2.4.2.8), encoded by spz:M5005_Spy0012.

Genes: spm:spyM18_1100, spy:SPy_1869, tes:BW730_15735, ars:ADJ73_16240, spz:M5005_Spy0943, sagp:V193_04415, hwa:HQ_2382A, spy:SPy_2206, sds:SDEG_1288, spy:SPy_1368, spy:SPy_1204, spz:M5005_Spy0012